One subsystem of Pantoea.dispersa_8_model (LanCong07/maize), a genome-scale metabolic model of Pantoea dispersa: 27 reactions and 6 genes.
The model file names no subsystems; reactions are grouped by the subsystem or pathway that their identifiers have in BiGG, VMH, KEGG or MetaCyc, so a group may be only a fragment of its pathway.

- 5-amino-1-(5-phospho-D-ribosyl)imidazole + H2O + NAD+ → 4-Amino-2-methyl-5-phosphomethylpyrimidine + 2 Formate + 3 H+ + NADH in the cytosol. 4-amino-2-methyl-5-phosphomethylpyrimidine synthetase, encoded by bin2_SPAdes_re_assembly_contigs_fa_17.
- 4-Amino-2-methyl-5-phosphomethylpyrimidine + ATP → 2-Methyl-4-amino-5-hydroxymethylpyrimidine diphosphate + ADP in the cytosol. Phosphomethylpyrimidine kinase (EC 2.7.4.7), no gene assigned.
- 2-Methyl-4-amino-5-hydroxymethylpyrimidine diphosphate + 4-Methyl-5-(2-phosphoethyl)-thiazole + H+ → Diphosphate + Thiamin monophosphate in the cytosol. Thiamine-phosphate diphosphorylase (EC 2.5.1.3), no gene assigned.
- ATP + Thiamin monophosphate → ADP + Thiamine diphosphate in the cytosol. Thiamine-phosphate kinase (EC 2.7.4.16), no gene assigned.
- Glyceraldehyde 3-phosphate + H+ + Pyruvate → CO2 + 1-deoxy-D-xylulose 5-phosphate in the cytosol. 1-deoxy-D-xylulose 5-phosphate synthase (EC 2.2.1.7), no gene assigned.
- ATP + GDP → AMP + H+ + Guanosine 3',5'-bis(diphosphate) in the cytosol. GDP diphosphokinase (EC 2.7.6.5), encoded by bin2_SPAdes_re_assembly_contigs_fa_35.
- H2O + Guanosine 3',5'-bis(diphosphate) → GDP + Diphosphate in the cytosol. Guanosine-3',5'-bis(diphosphate) 3'-diphosphatase (EC 3.1.7.2), encoded by bin2_SPAdes_re_assembly_contigs_fa_35.
- Guanosine 3'-diphosphate 5'-triphosphate + H2O → GTP + Diphosphate in the cytosol. Guanosine 3'-diphosphate 5'-triphosphate 3'-diphosphatase (EC 3.1.7.2), encoded by bin2_SPAdes_re_assembly_contigs_fa_35.
- Oxidized glutathione + H+ + NADPH ⇌ 2 Reduced glutathione + NADP+ in the cytosol. Glutathione oxidoreductase (EC 1.8.1.7), encoded by bin2_SPAdes_re_assembly_contigs_fa_8.
- Chorismate ⇌ Isochorismate in the cytosol. Isochorismate synthase (EC 5.4.4.2), no gene assigned.
- Isopentenyl diphosphate ⇌ Dimethylallyl diphosphate in the cytosol. Isopentenyl-diphosphate D-isomerase (EC 5.3.3.2), no gene assigned.
- Dimethylallyl diphosphate + Isopentenyl diphosphate → Geranyl diphosphate + Diphosphate in the cytosol. Dimethylallyltranstransferase (EC 2.5.1.1), no gene assigned.
- Geranyl diphosphate + Isopentenyl diphosphate → Farnesyl diphosphate + Diphosphate in the cytosol. Geranyltranstransferase (EC 2.5.1.10), no gene assigned.
- Farnesyl diphosphate + 5 Isopentenyl diphosphate → All-trans-Octaprenyl diphosphate + 5 Diphosphate in the cytosol. Octaprenyl pyrophosphate synthase (EC 2.5.1.90), no gene assigned.
- 1,4-Dihydroxy-2-naphthoate + All-trans-Octaprenyl diphosphate → 2-Demethylmenaquinone 8 + CO2 + H+ + Diphosphate in the cytosol. 1,4-dihydroxy-2-naphthoate octaprenyltransferase, no gene assigned.
- ATP + (R)-Pantothenate → D-4'-Phosphopantothenate + ADP + H+ in the cytosol. Pantothenate kinase (EC 2.7.1.33), encoded by bin2_SPAdes_re_assembly_contigs_fa_4.
- D-4'-Phosphopantothenate + CTP + L-Cysteine → N-((R)-4-Phosphopantothenoyl)-L-cysteine + CMP + H+ + Diphosphate in the cytosol. Phosphopantothenate-cysteine ligase (EC 6.3.2.5), no gene assigned.
- N-((R)-4-Phosphopantothenoyl)-L-cysteine + H+ → CO2 + Pantetheine 4'-phosphate in the cytosol. Phosphopantothenoylcysteine decarboxylase (EC 4.1.1.36), no gene assigned.
- ATP + H+ + Pantetheine 4'-phosphate → Dephospho-CoA + Diphosphate in the cytosol. Pantetheine-phosphate adenylyltransferase (EC 2.7.7.3), no gene assigned.
- Glyceraldehyde 3-phosphate + L-Glutamine + D-Ribulose 5-phosphate ⇌ L-Glutamate + 3 H2O + H+ + Phosphate + Pyridoxal 5'-phosphate in the cytosol. Pyridoxal 5-phosphate synthase (EC 4.3.3.6), no gene assigned.
- ATP + L-Glutamate + TRNA (Glu) → AMP + L-Glutamyl-tRNA(Glu) + Diphosphate in the cytosol. Glutamyl-tRNA synthetase (EC 6.1.1.17, 6.1.1.24), encoded by bin2_SPAdes_re_assembly_contigs_fa_18.
- L-Glutamyl-tRNA(Glu) + H+ + NADPH → L-Glutamate 1-semialdehyde + NADP+ + TRNA (Glu) in the cytosol. Glutamyl-tRNA reductase (EC 1.2.1.70), no gene assigned.
- L-Glutamate 1-semialdehyde + H2O + NADP+ → L-Glutamate + 2 H+ + NADPH in the cytosol. GSEALD, no gene assigned.
- ATP + H+ + L-Serine ⇌ Diphosphate + L-seryl-AMP in the cytosol. (L-seryl)adenylate synthase, encoded by bin2_SPAdes_re_assembly_contigs_fa_14.
- 2-Succinyl-6-hydroxy-2,4-cyclohexadiene-1-carboxylate → H2O + O-Succinylbenzoate in the cytosol. O-succinylbenzoate-CoA synthase (EC 4.2.1.113), no gene assigned.
- ATP + CoA + O-Succinylbenzoate → AMP + Diphosphate + O-Succinylbenzoyl-CoA in the cytosol. O-succinylbenzoate-CoA ligase (EC 6.2.1.26), no gene assigned.
- O-Succinylbenzoyl-CoA → CoA + 1,4-Dihydroxy-2-naphthoate in the cytosol. Naphthoate synthase (EC 4.1.3.36), no gene assigned.

Genes: bin2_SPAdes_re_assembly_contigs_fa_17, bin2_SPAdes_re_assembly_contigs_fa_35, bin2_SPAdes_re_assembly_contigs_fa_18, bin2_SPAdes_re_assembly_contigs_fa_8, bin2_SPAdes_re_assembly_contigs_fa_4, bin2_SPAdes_re_assembly_contigs_fa_14

Subsystem: Cofactor and Prosthetic Group Biosynthesis